Propanoate metabolism in Schaalia cardiffensis F0333
Subsystem of 888050.3 (emmamglass/ProbioticsAndWomensHealth), a genome-scale metabolic model of Schaalia cardiffensis F0333. It holds 5 reactions and 8 genes.
The model file names no subsystems; reactions are grouped by the subsystem or pathway that their identifiers have in BiGG, VMH, KEGG or MetaCyc, so a group may be only a fragment of its pathway.
Gene identifiers with a prefix, such as soo:FBF35_08300, appear to be sequence matches in KEGG and can belong to other species.

- Propionate + ATP <-> Propionyl phosphate + ADP in the cytosol. ATP:propanoate phosphotransferase (EC 2.7.2.1, 2.7.2.15), encoded by soo:FBF35_08300.
- Phosphate + Propionyl-CoA <-> CoA + Propionyl phosphate in the cytosol. PTAALT-RXN (EC 2.3.1.-, 2.3.1.222, 2.3.1.8), encoded by soo:FBF35_08295.
- 2-Hydroxybutyrate + NAD <-> NADH + H+ + 2-Oxobutyrate in the cytosol. 2-Hydroxybutyrate:NAD+ oxidoreductase (EC 1.1.1.27), encoded by soo:FBF35_06645.
- CoA + 2-Oxobutyrate <-> Formate + Propionyl-CoA in the cytosol. 2-Oxobutanoate formate lyase (EC 2.3.1.-, 2.3.1.54), encoded by amy:ADJ76_04245 or soo:FBF35_04080.
- CoA + 2-Oxobutyrate + 2 Oxidizedferredoxin <-> CO2 + H+ + Propionyl-CoA + 2 Reducedferredoxin in the cytosol. 2-oxobutanoate:ferredoxin 2-oxidoreductase (CoA-propanoylating) (EC 1.2.7.1, 1.2.7.2), encoded by air:NCTC12972_00899 or air:NCTC12972_00898 or air:NCTC12972_00900.